# De Novo Triacylglycerol Biosynthesis TG(20:4(5Z,8Z,11Z,14Z)/20:5(5Z,8Z,11Z,14Z,17Z)/20:5(5Z,8Z,11Z,14Z,17Z)) (SMP0092084, PW093105)

Organism: Rattus norvegicus
Category: Metabolic

## Description
A triglyceride (TG, triacylglycerol, TAG, or triacylglyceride) is an ester derived from glycerol and three fatty acids. Triglycerides are the main constituents of body fat in humans and other animals, as well as vegetable fat. They are also present in the blood to enable the bidirectional transference of adipose fat and blood glucose from the liver, and are a major component of human skin oils (Wikipedia). De novo biosynthesis of triglycerides is also known as the phosphatidic acid pathway, and it is mainly associated with the liver and adipose tissue. All membrane-localized enzymes are coloured dark green in the image. First, dihydroxyacetone phosphate (or glycerone phosphate) from glycolysis is used by the cytosolic enzyme glycerol-3-phosphate dehydrogenase [NAD(+)] to synthesize sn-glycerol 3-phosphate. Second, the mitochondrial outer membrane enzyme glycerol-3-phosphate acyltransferase esterifies an acyl-group to the sn-1 position of sn-glycerol 3-phosphate to form 1-acyl-sn-glycerol 3-phosphate (lysophosphatidic acid or LPA). The next three steps are localized to the endoplasmic reticulum membrane. The enzyme 1-acyl-sn-glycerol-3-phosphate acyltransferase converts LPA into phosphatidic acid (1,2-diacyl-sn-glycerol 3-phosphate) by esterifying an acyl-group to the sn-2 position of the glycerol backbone. Next, magnesium-dependent phosphatidate phosphatase catalyzes the conversion of phosphatidic acid into diacylglycerol. Last, the enzyme diacylglycerol O-acyltransferase synthesizes triacylglycerol from diacylglycerol and a fatty acyl-CoA.

## Steps
1. NADH + Dihydroxyacetone phosphate + Hydrogen Ion => NAD + Glycerol 3-phosphate; catalysed by Glycerol-3-phosphate dehydrogenase [NAD(+)], cytoplasmic (Gpd1l)
2. Arachidonyl-CoA + Glycerol 3-phosphate => Coenzyme A + LPA(20:4(5Z,8Z,11Z,14Z)/0:0); catalysed by Glycerol-3-phosphate acyltransferase 2, mitochondrial (Gpat2)
3. Transport: LPA(20:4(5Z,8Z,11Z,14Z)/0:0) [Mitochondrial Outer Membrane] => LPA(20:4(5Z,8Z,11Z,14Z)/0:0) [Endoplasmic Reticulum Membrane]
4. Eicosapentaenoyl-CoA + LPA(20:4(5Z,8Z,11Z,14Z)/0:0) => Coenzyme A + PA(20:4(5Z,8Z,11Z,14Z)/20:5(5Z,8Z,11Z,14Z,17Z)); catalysed by 1-acylglycerol-3-phosphate O-acyltransferase 1
5. Water + PA(20:4(5Z,8Z,11Z,14Z)/20:5(5Z,8Z,11Z,14Z,17Z)) => DG(20:4(5Z,8Z,11Z,14Z)/20:5(5Z,8Z,11Z,14Z,17Z)/0:0) + Phosphate; catalysed by Lipin 2
6. Eicosapentaenoyl-CoA + DG(20:4(5Z,8Z,11Z,14Z)/20:5(5Z,8Z,11Z,14Z,17Z)/0:0) => Coenzyme A + TG(20:4(5Z,8Z,11Z,14Z)/20:5(5Z,8Z,11Z,14Z,17Z)/20:5(5Z,8Z,11Z,14Z,17Z)); catalysed by Diacylglycerol O-acyltransferase (Dgat1)

## Linked pathways
Glycolysis via Dihydroxyacetone phosphate

## Proteins
Glycerol-3-phosphate dehydrogenase [NAD(+)] (Gpd1l, D3ZAP9); Glycerol-3-phosphate acyltransferase 2, mitochondrial (Gpat2, D3ZI76); 1-acylglycerol-3-phosphate O-acyltransferase 1; Lipin 2; Diacylglycerol O-acyltransferase 1 (Dgat1, Q9ERM3)

## Metabolites
Arachidonyl-CoA; Coenzyme A; DG(20:4(5Z,8Z,11Z,14Z)/20:5(5Z,8Z,11Z,14Z,17Z)/0:0); Dihydroxyacetone phosphate; Eicosapentaenoyl-CoA; Glycerol 3-phosphate; Hydrogen Ion; LPA(20:4(5Z,8Z,11Z,14Z)/0:0); NAD; NADH; PA(20:4(5Z,8Z,11Z,14Z)/20:5(5Z,8Z,11Z,14Z,17Z)); Phosphate; TG(20:4(5Z,8Z,11Z,14Z)/20:5(5Z,8Z,11Z,14Z,17Z)/20:5(5Z,8Z,11Z,14Z,17Z)); Water